Nonribosomal peptide structures - Salmonella enterica subsp. enterica serovar Typhimurium T000240
KEGG pathway sem01054
Organism: Salmonella enterica subsp. enterica serovar Typhimurium T000240 (Prokaryotes > Bacteria > Enterobacteria > Salmonella)
Derived from the reference map by orthology, which does not show that the pathway is active here.
Class: Metabolism > Metabolism of terpenoids and polyketides

## Genes
- STMDT12_C46380: aspartate racemase [K01779; EC 5.1.1.13]
